Transport in Tessaracoccus massiliensis SIT6
Subsystem of EMBL GEMs Tessaracoccus massiliensis SIT6, a genome-scale metabolic model of Tessaracoccus massiliensis SIT6. It holds 62 reactions and 55 genes.
The model file names no subsystems; reactions are grouped by the subsystem or pathway that their identifiers have in BiGG, VMH, KEGG or MetaCyc, so a group may be only a fragment of its pathway.

1. 2 Phosphoglycolate transport inout via proton symport (2PGLYCt6)
   H+ [extracellular space] + 2-Phosphoglycolate [extracellular space] <=> 2-Phosphoglycolate [cytosol] + H+ [cytosol]

2. 5 Methylthio D ribose transport inout via proton symport (5MTRt2)
   5-Methylthio-D-ribose [extracellular space] + H+ [extracellular space] <=> 5-Methylthio-D-ribose [cytosol] + H+ [cytosol]

3. N acetyl D mannosamine proton symport (ACMANAt2)
   N-Acetyl-D-mannosamine [extracellular space] + H+ [extracellular space] => N-Acetyl-D-mannosamine [cytosol] + H+ [cytosol]

4. ACYSBMNt
   Acetyl-cystine-bimane [cytosol] <=> Acetyl-cystine-bimane [extracellular space]

5. Agmatine/putrescine antiporter (periplasm) (AGMPTRCtpp)
   Putrescine [cytosol] + Agmatine [periplasm] <=> Agmatine [cytosol] + Putrescine [periplasm]
   Genes: WP_040282500.1

6. L-arabinose transport via ABC system (ARBabc), EC 3.6.3.17
   ATP [cytosol] + H2O [cytosol] + L-Arabinose [extracellular space] => ADP [cytosol] + L-Arabinose [cytosol] + H+ [cytosol] + Phosphate [cytosol]
   Genes: WP_040283856.1 and WP_040284053.1 and WP_052460054.1

7. L-arabinose transport via proton symport (ARBt2r)
   L-Arabinose [extracellular space] + H+ [extracellular space] <=> L-Arabinose [cytosol] + H+ [cytosol]
   Genes: WP_040281969.1

8. L asparagine reversible transport via proton symport (ASNt2r)
   L-Asparagine [extracellular space] + H+ [extracellular space] <=> L-Asparagine [cytosol] + H+ [cytosol]

9. L aspartate reversible transport via proton symport (ASPt2r)
   L-Aspartate [extracellular space] + H+ [extracellular space] <=> L-Aspartate [cytosol] + H+ [cytosol]

10. Beta Alanine transport in via proton symport (BALAt2r)
   Beta-Alanine [extracellular space] + H+ [extracellular space] => Beta-Alanine [cytosol] + H+ [cytosol]

11. BMNt
   Bimane [cytosol] <=> Bimane [extracellular space]

12. Calcium efflux  via ABC system (CA2abc1), EC 3.6.3, 3.6.3.8
   ATP [cytosol] + Calcium [cytosol] + H2O [cytosol] => ADP [cytosol] + H+ [cytosol] + Phosphate [cytosol] + Calcium [extracellular space]
   Genes: WP_040283471.1

13. Cadmium transport out via ABC system (CD2abc1), EC 3.6.3.46
   ATP [cytosol] + Cadmium [cytosol] + H2O [cytosol] => ADP [cytosol] + H+ [cytosol] + Phosphate [cytosol] + Cadmium [extracellular space]
   Genes: WP_052460002.1 or WP_082031051.1 or WP_082031075.1

14. Cadminum transport out via antiport (CD2t4)
   Cadmium [cytosol] + H+ [extracellular space] + Potassium [extracellular space] => H+ [cytosol] + Potassium [cytosol] + Cadmium [extracellular space]
   Genes: WP_040282104.1

15. Choline sulfate transport in via ABC system (CHOLSabc_1)
   ATP [cytosol] + H2O [cytosol] + Choline sulfate [extracellular space] => ADP [cytosol] + H+ [cytosol] + Phosphate [cytosol] + Choline sulfate [cytosol]

16. Chloride transport via proton antiport (2:1) (periplasm) (CLt3r_2)
   H+ [cytosol] + 2 Chloride [extracellular space] <=> 2 Chloride [cytosol] + H+ [extracellular space]

17. Cytidine transport in via proton symport (CYTDt2)
   Cytidine [extracellular space] + H+ [extracellular space] => Cytidine [cytosol] + H+ [cytosol]

18. Dextrin transport in via proton symport (DEXTRINt2)
   H+ [extracellular space] + Dextrin [extracellular space] => H+ [cytosol] + Dextrin [cytosol]

19. Dihydroxyacetone transport via facilitated diffusion (DHAt)
   Dihydroxyacetone [extracellular space] <=> Dihydroxyacetone [cytosol]

20. Iron (II) transport via ABC system (FE2abc)
   ATP [cytosol] + H2O [cytosol] + Fe2+ [extracellular space] => ADP [cytosol] + Fe2+ [cytosol] + H+ [cytosol] + Phosphate [cytosol]
   Genes: WP_040284167.1 or WP_052460031.1

21. Galactitol transport via PEP:Pyr PTS (GALTpts)
   Phosphoenolpyruvate [cytosol] + Galactitol [extracellular space] => Galactitol 1-phosphate [cytosol] + Pyruvate [cytosol]

22. D-glucuronate transport via proton symport, reversible (GLCURt2r)
   D-Glucuronate [extracellular space] + H+ [extracellular space] <=> D-Glucuronate [cytosol] + H+ [cytosol]

23. L-glutamine transport via ABC system (GLNabc), EC 3.6.3.21
   ATP [cytosol] + H2O [cytosol] + L-Glutamine [extracellular space] => ADP [cytosol] + L-Glutamine [cytosol] + H+ [cytosol] + Phosphate [cytosol]

24. L-glutamate transport via ABC system (GLUabc), EC 3.6.3.21
   ATP [cytosol] + H2O [cytosol] + L-Glutamate [extracellular space] => ADP [cytosol] + L-Glutamate [cytosol] + H+ [cytosol] + Phosphate [cytosol]
   Genes: WP_040283247.1 and WP_052459865.1

25. Glycine betaine transport via ABC system (GLYBabc)
   ATP [cytosol] + H2O [cytosol] + Glycine betaine [extracellular space] => ADP [cytosol] + Glycine betaine [cytosol] + H+ [cytosol] + Phosphate [cytosol]
   Genes: WP_040283573.1 and WP_040283945.1 and WP_052459948.1

26. Glycine betaine transport via proton symport, reversible (GLYBt2r)
   Glycine betaine [extracellular space] + H+ [extracellular space] <=> Glycine betaine [cytosol] + H+ [cytosol]

27. Sn-Glycerol 3-phosphate transport via ABC system (GLYC3Pabc), EC 3.6.3.20
   ATP [cytosol] + H2O [cytosol] + Glycerol 3-phosphate [extracellular space] => ADP [cytosol] + Glycerol 3-phosphate [cytosol] + H+ [cytosol] + Phosphate [cytosol]
   Genes: WP_040282484.1 and WP_040284324.1 and WP_052459729.1

28. Glycerol transport via uniport (facilitated diffusion) (GLYCt1)
   Glycerol [extracellular space] => Glycerol [cytosol]
   Genes: WP_074437053.1

29. Hexadecanoate transport via proton symport (HDCAt2pp)
   H+ [periplasm] + Hexadecanoate (n-C16:0) [periplasm] => H+ [cytosol] + Hexadecanoate (n-C16:0) [cytosol]
   Genes: WP_052459683.1

30. Mercury transport (HGt)
   Hg2+ [extracellular space] <=> Hg2+ [cytosol]

31. Potassium transport via uniport (facilitated diffusion) (Kt1)
   Potassium [extracellular space] => Potassium [cytosol]
   Genes: WP_052460110.1

32. Lactose transport via ABC system (import) (LCTSabc)
   ATP [cytosol] + H2O [cytosol] + Lactose [extracellular space] => ADP [cytosol] + H+ [cytosol] + Lactose [cytosol] + Phosphate [cytosol]
   Genes: WP_040284324.1 and WP_052459729.1 and WP_082031360.1

33. Malate HNa lactate antiporter (MALt10)
   L-Lactate [cytosol] + Sodium [cytosol] + 2 H+ [extracellular space] + L-Malate [extracellular space] => 2 H+ [cytosol] + L-Malate [cytosol] + L-Lactate [extracellular space] + Sodium [extracellular space]
   Genes: WP_052459888.1

34. Maltose transport via ABC system (MALTabc), EC 3.6.3.19
   ATP [cytosol] + H2O [cytosol] + Maltose [extracellular space] => ADP [cytosol] + H+ [cytosol] + Maltose [cytosol] + Phosphate [cytosol]
   Genes: WP_040281739.1 and WP_052459729.1 and WP_052460099.1

35. MALTHPabc
   ATP [cytosol] + H2O [cytosol] + Maltoheptaose [extracellular space] => ADP [cytosol] + H+ [cytosol] + Maltoheptaose [cytosol] + Phosphate [cytosol]

36. L-methionine transport via ABC system (METabc)
   ATP [cytosol] + H2O [cytosol] + L-Methionine [extracellular space] => ADP [cytosol] + H+ [cytosol] + L-Methionine [cytosol] + Phosphate [cytosol]
   Genes: (WP_040283506.1 and WP_040283507.1 and WP_040284553.1) or (WP_040283506.1 and WP_040284553.1 and WP_040284555.1)

37. Magnesium transport in/out via permease (no H+) (MGt5)
   Magnesium [extracellular space] => Magnesium [cytosol]
   Genes: WP_040284489.1 or WP_040284902.1 or WP_052459816.1

38. Manganese transport via ABC system (MNabc), EC 3.6.3.35
   ATP [cytosol] + H2O [cytosol] + Mn2+ [extracellular space] => ADP [cytosol] + H+ [cytosol] + Mn2+ [cytosol] + Phosphate [cytosol]
   Genes: WP_040284622.1 and WP_040284816.1

39. Manganese transport in via proton symport (MNt2)
   H+ [extracellular space] + Mn2+ [extracellular space] => H+ [cytosol] + Mn2+ [cytosol]
   Genes: WP_082031303.1

40. Molybdate transport via ABC system (MOBDabc), EC 3.6.3.29
   ATP [cytosol] + H2O [cytosol] + Molybdate [extracellular space] => ADP [cytosol] + H+ [cytosol] + Molybdate [cytosol] + Phosphate [cytosol]

41. Methanesulfonate transport via ABC system (MSO3abc)
   ATP [cytosol] + H2O [cytosol] + Methanesulfonate [extracellular space] => ADP [cytosol] + H+ [cytosol] + Methanesulfonate [cytosol] + Phosphate [cytosol]
   Genes: WP_040283089.1 and WP_040283090.1 and WP_074436943.1

42. Sodium proton antiporter (H:NA is 2) (NAt3_2)
   Sodium [cytosol] + 2 H+ [extracellular space] => 2 H+ [cytosol] + Sodium [extracellular space]
   Genes: WP_052459799.1 or WP_074436936.1

43. O-antigen unit (O5) translocase (OAO5t3pp)
   H+ [periplasm] + Undecaprenyl diphosphate galactose-rhamnose-mannose-abequose-acetyl [cytosol] => H+ [cytosol] + Undecaprenyl diphosphate galactose-rhamnose-mannose-abequose-acetyl [periplasm]

44. O-antigen unit (O5) translocase (OAO5t3ex)
   Undecaprenyl diphosphate galactose-rhamnose-mannose-abequose-acetyl [periplasm] => Undecaprenyl diphosphate galactose-rhamnose-mannose-abequose-acetyl [extracellular space]

45. Pdima translocase (PDIMAT)
   Phthiocerol dimycocerosate A (Mtb) [cytosol] => Phthiocerol dimycocerosate A (Mtb) [extracellular space]

46. Phosphate transport via ABC system (PIabc), EC 3.6.3.27
   ATP [cytosol] + H2O [cytosol] + Phosphate [extracellular space] => ADP [cytosol] + H+ [cytosol] + 2 Phosphate [cytosol]
   Genes: WP_040282277.1

47. L-proline transport via ABC system (PROabc)
   ATP [cytosol] + H2O [cytosol] + L-Proline [extracellular space] => ADP [cytosol] + H+ [cytosol] + Phosphate [cytosol] + L-Proline [cytosol]
   Genes: WP_040283573.1 and WP_040283945.1 and WP_052459948.1

48. Raffinose transport in via proton symport (RAFFINt2)
   H+ [extracellular space] + Raffinose [extracellular space] => H+ [cytosol] + Raffinose [cytosol]

49. Riboflavin transport in via proton symport (RIBFLVt2)
   H+ [extracellular space] + Riboflavin [extracellular space] => H+ [cytosol] + Riboflavin [cytosol]

50. Sulfate transport in via proton symport (SO4t2)
   H+ [extracellular space] + Sulfate [extracellular space] => H+ [cytosol] + Sulfate [cytosol]
   Genes: WP_052459789.1 or WP_082031374.1

51. Spermidine transport via ABC system (SPMDabc), EC 3.6.3.31
   ATP [cytosol] + H2O [cytosol] + Spermidine [extracellular space] => ADP [cytosol] + H+ [cytosol] + Phosphate [cytosol] + Spermidine [cytosol]

52. Thymidine transport in via proton symport (THMDt2)
   H+ [extracellular space] + Thymidine [extracellular space] => H+ [cytosol] + Thymidine [cytosol]

53. Thymine transport inout via proton symport (THMt6)
   H+ [extracellular space] + Thymine [extracellular space] <=> H+ [cytosol] + Thymine [cytosol]

54. Uracil transport in via proton symport (URAt2)
   H+ [extracellular space] + Uracil [extracellular space] => H+ [cytosol] + Uracil [cytosol]
   Genes: WP_040283207.1

55. Urate permease (URATEt_1)
   H+ [extracellular space] + Urate [extracellular space] <=> H+ [cytosol] + Urate [cytosol]
   Genes: WP_082031418.1

56. Xanthine transport in via proton symport (XANt2)
   H+ [extracellular space] + Xanthine [extracellular space] => H+ [cytosol] + Xanthine [cytosol]
   Genes: WP_082031418.1

57. Cobalt transport via ABC system (COabc)
   ATP [cytosol] + H2O [cytosol] + Co2+ [extracellular space] => ADP [cytosol] + Co2+ [cytosol] + H+ [cytosol] + Phosphate [cytosol]
   Genes: WP_040283681.1 and WP_040283682.1 and WP_040283981.1

58. Cobalt (Co+2) transport via diffusion (extracellular to cytoplasm) (COBALTt5)
   Co2+ [cytosol] <=> Co2+ [extracellular space]
   Genes: WP_040284902.1

59. Copper transport via ABC system (Cuabc), EC 3.6.3.4
   ATP [cytosol] + H2O [cytosol] + Cu2+ [extracellular space] => ADP [cytosol] + Cu2+ [cytosol] + H+ [cytosol] + Phosphate [cytosol]
   Genes: WP_052459768.1

60. Copper export via ATPase (Cut1), EC 3.6.3.4
   ATP [cytosol] + Cu2+ [cytosol] + H2O [cytosol] => ADP [cytosol] + H+ [cytosol] + Phosphate [cytosol] + Cu2+ [extracellular space]
   Genes: WP_040282564.1 or WP_052459768.1 or WP_082031050.1

61. Zinc transport out via antiport (ZN2t4)
   Zinc [cytosol] + H+ [extracellular space] + Potassium [extracellular space] => H+ [cytosol] + Potassium [cytosol] + Zinc [extracellular space]
   Genes: WP_040282104.1

62. Zinc transport via ABC system (ZNabc), EC 3.6.3.5
   ATP [cytosol] + H2O [cytosol] + Zinc [extracellular space] => ADP [cytosol] + H+ [cytosol] + Phosphate [cytosol] + Zinc [cytosol]
   Genes: (WP_040284622.1 and WP_040284816.1) or (WP_040284238.1 and WP_040284239.1 and WP_040284816.1)